AGORA2 Campylobacter jejuni subsp jejuni 1997 11: Vitamin B12 metabolism
Organism: Campylobacter jejuni subsp jejuni 1997 11
11 reactions and 2 genes.

- adenosyl-cobyric acid + 1-Aminopropan-2-ol <-> Adenosyl cobinamide + H2O in the cytosol. adenosylcobinamide amidohydrolase (EC 3.5.1.90), encoded by WP_002855862.1. MetaNetX MNXR81558.
- Adenosyl cobinamide + ATP -> Adenosyl cobinamide phosphate + ADP + H+ in the cytosol. Adenosyl cobinamide kinase (EC 2.7.1.156), no gene assigned. MetaNetX MNXR81559.
- Adenosyl cobinamide phosphate + GTP + H+ -> Adenosine-GDP-cobinamide + Diphosphate in the cytosol. Adenosyl cobinamide phosphate guanyltransferase (EC 2.7.1.156), no gene assigned. MetaNetX MNXR356.
- Adenosine-GDP-cobinamide + N1-(alpha-D-ribosyl)-5,6-dimethylbenzimidazole -> Adenosylcobalamin + GMP + H+ in the cytosol. Adenosylcobalamin 5-phosphate synthase (EC 3.1.3.73), no gene assigned. MetaNetX MNXR81563.
- ATP + Cobinamide + H+ <-> Adenosyl cobinamide + triphosphate(5-) in the cytosol. Cobinamide adenyltransferase (EC 2.5.1.17), no gene assigned. MetaNetX MNXR81868.
- 2 S-Adenosyl-L-methionine + Coproporphyrinogen III -> 2 CO2 + 2 5-Deoxyadenosine + 2 L-methionine + Protoporphyrinogen IX in the cytosol. Oxygen Independent coproporphyrinogen-III oxidase (EC 1.3.99.22), encoded by CJE23_RS04790. MetaNetX MNXR1273.
- 3 Fumarate + Protoporphyrinogen IX -> Protoporphyrin + 3 Succinate in the cytosol. protoporphyrinogen oxidase (anaerobic) (EC 1.3.3.4), no gene assigned. MetaNetX MNXR69778.
- N1-(5-Phospho-alpha-D-ribosyl)-5,6-dimethylbenzimidazole + H2O -> phosphate + N1-(alpha-D-ribosyl)-5,6-dimethylbenzimidazole in the cytosol. alpha-ribazole 5-phosphate phosphatase (EC 3.1.3.-), no gene assigned. MetaNetX MNXR4671.
- 2 S-Adenosyl-L-methionine + Uroporphyrinogen III -> 2 S-Adenosyl-L-homocysteine + dihydrosirohydrochlorin + H+ in the cytosol. uroporphyrinogen methyltransferase (EC 2.1.1.107), no gene assigned. MetaNetX MNXR5286.
- dihydrosirohydrochlorin + NAD+ -> H+ + NADH + sirohydrochlorin in the cytosol. sirohydrochlorin dehydrogenase (NAD) (EC 1.3.1.76, 2.1.1.107), no gene assigned. MetaNetX MNXR69898.
- Fe2+ + sirohydrochlorin -> 3 H+ + Siroheme in the cytosol. sirohydrochlorin ferrochelatase (EC 2.1.1.107, 1.3.1.76, 4.99.1.4), no gene assigned. MetaNetX MNXR69900.